1882754.0 (lanl/friendlyNets): Cysteine and methionine metabolism
Organism: Clostridium sp. DSM 4029
20 reactions and 28 genes.
The model file names no subsystems; reactions are grouped by the subsystem or pathway that their identifiers have in BiGG, VMH, KEGG or MetaCyc, so a group may be only a fragment of its pathway.

1. acetyl-CoA:L-serine O-acetyltransferase, EC 2.3.1.30
   Acetyl-CoA + L-Serine -> CoA + O-Acetyl-L-serine  (cytosol)
   Genes: WP_268061369.1

2. O3-acetyl-L-serine:hydrogen-sulfide 2-amino-2-carboxyethyltransferase, EC 2.5.1.47, 2.5.1.65
   H2S + O-Acetyl-L-serine -> Acetate + L-Cysteine  (cytosol)
   Genes: WP_268061160.1

3. L-Cysteine:2-oxoglutarate aminotransferase, EC 2.6.1.1, 2.6.1.3
   2-Oxoglutarate + L-Cysteine <-> Mercaptopyruvate + L-Glutamate  (cytosol)
   Genes: WP_268059888.1 or WP_268060655.1 or WP_268059665.1 or WP_268061014.1 or WP_268062962.1 or WP_268061889.1 or WP_268062673.1

4. 3-Mercaptopyruvate:cyanide sulfurtransferase, EC 2.8.1.2
   Sulfite + Mercaptopyruvate -> Pyruvate + H2S2O3  (cytosol)

5. O-acetyl-L-homoserine acetate-lyase (L-homocysteine forming)
   O-Acetyl-L-homoserine + H2S2O3 + trdrd -> Acetate + H+ + Sulfite + Homocysteine + trdox  (cytosol)
   Genes: WP_268059863.1

6. 5-Methyltetrahydrofolate:L-homocysteine S-methyltransferase, EC 2.1.1.13
   Homocysteine + 5-Methyltetrahydrofolate <-> L-Methionine + Tetrahydrofolate  (cytosol)
   Genes: WP_268062432.1 or WP_268062431.1

7. ATP:L-methionine S-adenosyltransferase, EC 2.5.1.6
   H2O + ATP + L-Methionine -> S-Adenosyl-L-methionine + Phosphate + PPi + H+  (cytosol)
   Genes: WP_268061214.1 or WP_268059966.1

8. S-adenosyl-L-methionine carboxy-lyase [(5-deoxy-5-adenosyl)(3-aminopropyl)methylsulfonium-forming], EC 4.1.1.50
   S-Adenosyl-L-methionine + H+ -> CO2 + S-Adenosylmethioninamine  (cytosol)
   Genes: WP_268061650.1 or WP_268060628.1

9. S-Adenosylmethioninamine:putrescine 3-aminopropyltransferase, EC 2.5.1.16
   S-Adenosylmethioninamine + Putrescine -> H+ + 5-Methylthioadenosine + Spermidine  (cytosol)
   Genes: WP_268060475.1

10. Methylthioadenosine methylthioribohydrolase, EC 3.2.2.16, 3.2.2.9
   5-Methylthioadenosine + H2O <-> Adenine + 5-Methylthio-D-ribose  (cytosol)
   Genes: (WP_268062075.1 or WP_268059570.1) and (WP_268062075.1 or WP_268059570.1)

11. S-Adenosyl-L-homocysteine homocysteinylribohydrolase, EC 3.2.2.9
   S-Adenosyl-homocysteine + H2O <-> S-Ribosylhomocysteine + Adenine  (cytosol)
   Genes: WP_268062075.1 or WP_268059570.1

12. ATP:S5-methyl-5-thio-D-ribose 1-phosphotransferase, EC 2.7.1.100
   ATP + 5-Methylthio-D-ribose -> ADP + H+ + methylthioribose-1-phosphate  (cytosol)
   Genes: WP_268061680.1 or WP_268060101.1

13. 5-Methylthio-5-deoxy-D-ribose-1-phosphate ketol-isomerase, EC 5.3.1.23
   methylthioribose-1-phosphate <-> methylthioribulose-1-phosphate  (cytosol)
   Genes: WP_268061679.1 or WP_268060105.1

14. L-methionine:oxidized-thioredoxin S-oxidoreductase, EC 1.8.4.13, 1.8.4.14
   H2O + L-Methionine + trdox <-> L-Methionine S-oxide + trdrd  (cytosol)
   Genes: WP_268059613.1

15. L-methionine methanethiol-lyase (deaminating;2-oxobutanoate-forming), EC 4.4.1.11
   H2O + L-Methionine <-> MTTL + NH3 + 2-Oxobutyrate  (cytosol)
   Genes: WP_268062528.1 or WP_268060454.1 or WP_268060456.1

16. O-Succinyl-L-homoserine succinate-lyase (adding cysteine), EC 2.5.1.48, 4.2.99.9
   L-Cysteine + O-Succinyl-L-homoserine <-> (2R)-2-azaniumyl-4-{[(2R)-2-azaniumyl-2-carboxylatoethyl]sulfanyl}butanoate + Succinate + H+  (cytosol)
   Genes: WP_268059863.1

17. O-acetyl-L-homoserine:hydrogen sulfide S-(3-amino-3-carboxypropyl)transferase, EC 2.5.1.49, 4.2.99.10
   H2S + O-Acetyl-L-homoserine -> Acetate + Homocysteine  (cytosol)
   Genes: WP_268059863.1

18. Succinyl-CoA:L-homoserine O-succinyltransferase, EC 2.3.1.46
   Succinyl-CoA + L-Homoserine -> CoA + O-Succinyl-L-homoserine  (cytosol)
   Genes: WP_268059865.1

19. O4-succinyl-L-homoserine:hydrogen sulfide S-(3-amino-3-carboxypropyl)transferase, EC 2.5.1.-, 2.5.1.48
   O-Succinyl-L-homoserine + H2S -> Succinate + Homocysteine  (cytosol)
   Genes: WP_268059863.1

20. S-Adenosyl-L-homocysteine hydrolase, EC 3.3.1.1
   H2O + S-Adenosyl-homocysteine -> Homocysteine + Adenosine  (cytosol)

Genes: WP_268061369.1, WP_268062075.1, WP_268059570.1, WP_268061160.1, WP_268061679.1, WP_268060105.1, WP_268059863.1, WP_268061214.1, WP_268059966.1, WP_268059888.1, WP_268060655.1, WP_268059665.1, WP_268061014.1, WP_268062962.1, WP_268061889.1, WP_268062673.1, WP_268061680.1, WP_268060101.1, WP_268059613.1, WP_268062528.1, WP_268060454.1, WP_268060456.1, WP_268062432.1, WP_268062431.1, WP_268060475.1, WP_268059865.1, WP_268061650.1, WP_268060628.1